KBase model GCF_001281115.1: Inositol phosphate metabolism
Organism: Arthrobacter sp. 'calajunan'
7 reactions and 7 genes.
The model file names no subsystems; reactions are grouped by the subsystem or pathway that their identifiers have in BiGG, VMH, KEGG or MetaCyc, so a group may be only a fragment of its pathway.

- H2O + Inositol 1-phosphate => Phosphate + L-Inositol in the cytosol. 1D-myo-Inositol 1-phosphate phosphohydrolase (EC 3.1.3.25), encoded by AFL94_RS04010.
- Inositol 1-phosphate <=> D-glucose-6-phosphate in the cytosol. myo-Inositol-1-phosphate synthase, encoded by AFL94_RS17650.
- DKHP <=> Glycerone-phosphate + 3-Oxopropanoate in the cytosol. 2-Deoxy-5-keto-D-gluconic acid 6-phosphate Dihydroxyacetone phosphate-lyase (EC 4.1.2.29), encoded by AFL94_RS16755.
- H2O + Inositol 4-phosphate => Phosphate + L-Inositol in the cytosol. 1D-myo-Inositol 4-phosphate phosphohydrolase (EC 3.1.3.25), encoded by AFL94_RS04010.
- 2-Inosose => H2O + DKDI in the cytosol. 2,4,6/3,5-Pentahydroxycyclohexanone hydro-lyase (EC 4.2.1.44), encoded by AFL94_RS16770 and AFL94_RS16855.
- H2O + DKDI => H+ + 5-Deoxy glucuronic acid in the cytosol. 3D-(3,5/4)-Trihydroxycyclohexane-1,2-dione acylhydrolase (decyclizing) (EC 3.7.1.-, 3.7.1.22), encoded by AFL94_RS16760.
- 5-Deoxy glucuronic acid <=> DKH in the cytosol. 5-Deoxy-glucuranate isomerase (EC 5.3.1.-), encoded by AFL94_RS16815.

Genes: AFL94_RS04010, AFL94_RS17650, AFL94_RS16755, AFL94_RS16815, AFL94_RS16770, AFL94_RS16855, AFL94_RS16760